Serine and glycine biosynthesis in Mus musculus
Subsystem of mitoMAP (StochasticBiology/MROs), a genome-scale metabolic model of Mus musculus. It holds 5 reactions and 10 genes.

1. PGCD 3-Phospho-D-glycerate + NAD+ --> 3-Phosphonooxypyruvate + NADH + H+, EC 1.1.1.95
   NAD + 3-Phospho-D-glycerate <-> H + NADH + 3-Phosphonooxypyruvate  (cytosol)
   Genes: Phgdh or ENSG00000092621

2. PSERT 3-Phosphonooxypyruvate + L-Glutamate --> O-Phospho-L-serine + 2-Oxoglutarate, EC 2.6.1.52
   L-Glutamate + 3-Phosphonooxypyruvate <-> 2-Oxoglutarate + O-Phospho-L-serine  (cytosol)
   Genes: Psat1 or ENSG00000135069

3. PSP L O-Phospho-L-serine + H2O --> L-Serine + Orthophosphate, EC 3.1.3.3
   H2O + O-Phospho-L-serine -> Orthophosphate + L-Serine  (cytosol)
   Genes: Psph or ENSG00000146733

4. GHMT2r Tetrahydrofolate + L-Serine --> 5,10-Methylenetetrahydrofolate + Glycine + H2O, EC 2.1.2.1
   Tetrahydrofolate + L-Serine <-> H2O + Glycine + 5,10-Methylenetetrahydrofolate  (cytosol)
   Genes: Shmt1 or ENSG00000176974

5. GHMT2rm Tetrahydrofolate + L-Serine --> 5,10-Methylenetetrahydrofolate + Glycine + H2O, EC 2.1.2.1
   Tetrahydrofolate + L-Serine <-> H2O + Glycine + 5,10-Methylenetetrahydrofolate  (mitochondrion)
   Genes: Shmt2 or ENSG00000182199